One subsystem of I48 (AGStecher/OMM12-Resource), a genome-scale metabolic model of Bacteroides caecimuris: 5 reactions and 3 genes.

1. D-Glutamine amidohydrolase, EC 3.5.1.38, 3.5.1.2
   H2O + D-Glutamine => NH3 + D-Glutamate  (cytosol)
   Genes: QQR17071_1

2. glutamine synthetase, putative, EC 6.3.1.2
   ATP + NH3 + Undecaprenyl-diphospho-N-acetylmuramoyl-(N-acetylglucosamine)-L-alanyl-D-glutamyl-L-lysyl-D-alanyl-D-alanine => H+ + ADP + Phosphate + Undecaprenyl-diphospho-N-acetylmuramoyl-(N-acetylglucosamine)-L-alanyl-D-glutaminyl-L-lysyl-D-alanyl-D-alanine  (cytosol)
   Genes: QQR17228_1 or QQR18477_1

3. glutamine synthetase, putative, EC 6.3.1.2
   ATP + NH3 + Undecaprenyl-diphospho-N-acetylmuramoyl--N-acetylglucosamine-L-ala-D-glu-meso-2-6-diaminopimeloyl-D-ala-D-ala => H+ + ADP + Phosphate + Undecaprenyl-diphospho-N-acetylmuramoyl-(N-acetylglucosamine)-L-alanyl-D-glutaminyl-meso-2,6-diaminopimeloyl-D-alanyl-D-alanine  (cytosol)
   Genes: QQR17228_1 or QQR18477_1

4. L-Glutamate:ammonia ligase (ADP-forming), EC 6.3.1.2
   ATP + L-Glutamate + NH3 => H+ + ADP + Phosphate + L-Glutamine  (cytosol)
   Genes: QQR17228_1 or QQR18477_1

5. L-Glutamine amidohydrolase, EC 3.5.1.38, 3.5.1.2
   H2O + L-Glutamine => L-Glutamate + NH3  (cytosol)
   Genes: QQR17071_1

Subsystem: ammonia assimilation cycle III